De Novo Triacylglycerol Biosynthesis TG(20:3(5Z,8Z,11Z)/22:1(13Z)/22:5(7Z,10Z,13Z,16Z,19Z)) (SMP0023202, PW024077)

Organism: Homo sapiens
Category: Metabolic

Description
A triglyceride (TG, triacylglycerol, TAG, or triacylglyceride) is an ester derived from glycerol and three fatty acids. Triglycerides are the main constituents of body fat in humans and other animals, as well as vegetable fat. They are also present in the blood to enable the bidirectional transference of adipose fat and blood glucose from the liver, and are a major component of human skin oils. (Wikipedia) De novo biosynthesis of triglycerides is also known as the phosphatidic acid pathway, and it is mainly associated with the liver and adipose tissue. All membrane-localized enzymes are coloured dark green in the image. First, dihydroxyacetone phosphate (or glycerone phosphate) from glycolysis is used by the cytosolic enzyme glycerol-3-phosphate dehydrogenase [NAD(+)] to synthesize sn-glycerol 3-phosphate. Second, the mitochondrial outer membrane enzyme glycerol-3-phosphate acyltransferase esterifies an acyl-group to the sn-1 position of sn-glycerol 3-phosphate to form 1-acyl-sn-glycerol 3-phosphate (lysophosphatidic acid or LPA). The next three steps are localized to the endoplasmic reticulum membrane. The enzyme 1-acyl-sn-glycerol-3-phosphate acyltransferase converts LPA into phosphatidic acid (1,2-diacyl-sn-glycerol 3-phosphate) by esterifying an acyl-group to the sn-2 position of the glycerol backbone. Next, magnesium-dependent phosphatidate phosphatase catalyzes the conversion of phosphatidic acid into diacylglycerol. Last, the enzyme diacylglycerol O-acyltransferase synthesizes triacylglycerol from diacylglycerol and a fatty acyl-CoA.

Steps
1. NADH + Dihydroxyacetone phosphate + Hydrogen Ion => NAD + Glycerol 3-phosphate; enzyme: Glycerol-3-phosphate dehydrogenase [NAD(+)], cytoplasmic (GPD1)
2. Meadoyl-CoA + Glycerol 3-phosphate => Coenzyme A + LPA(20:3(5Z,8Z,11Z)/0:0); enzyme: Glycerol-3-phosphate acyltransferase 1, mitochondrial (GPAM)
3. LPA(20:3(5Z,8Z,11Z)/0:0) + Erucoyl-CoA => Coenzyme A + PA(20:3(5Z,8Z,11Z)/22:1(13Z)); enzyme: 1-acyl-sn-glycerol-3-phosphate acyltransferase alpha (AGPAT1)
4. Water + PA(20:3(5Z,8Z,11Z)/22:1(13Z)) => Phosphate + DG(20:3(5Z,8Z,11Z)/22:1(13Z)/0:0); enzyme: Phosphatidate phosphatase LPIN1 (LPIN1)
5. Clupanodonoyl-CoA + DG(20:3(5Z,8Z,11Z)/22:1(13Z)/0:0) => TG(20:3(5Z,8Z,11Z)/22:1(13Z)/22:5(7Z,10Z,13Z,16Z,19Z)) + Coenzyme A; enzyme: Diacylglycerol O-acyltransferase 1 (DGAT1)

Linked pathways
Glycolysis via Dihydroxyacetone phosphate

Proteins
Glycerol-3-phosphate acyltransferase 1, mitochondrial (GPAM, Q9HCL2); Glycerol-3-phosphate dehydrogenase [NAD(+)], cytoplasmic (GPD1, P21695); 1-acyl-sn-glycerol-3-phosphate acyltransferase alpha (AGPAT1, Q99943); Diacylglycerol O-acyltransferase 1 (DGAT1, O75907); Phosphatidate phosphatase LPIN1 (LPIN1, Q14693)

Metabolites
Clupanodonoyl-CoA; Coenzyme A; DG(20:3(5Z,8Z,11Z)/22:1(13Z)/0:0); Dihydroxyacetone phosphate; Erucoyl-CoA; Glycerol 3-phosphate; Hydrogen Ion; LPA(20:3(5Z,8Z,11Z)/0:0); Meadoyl-CoA; NAD; NADH; PA(20:3(5Z,8Z,11Z)/22:1(13Z)); Phosphate; TG(20:3(5Z,8Z,11Z)/22:1(13Z)/22:5(7Z,10Z,13Z,16Z,19Z)); Water

References
PMID 18238778, PMID 21873652, PMID 16214399, PMID 8944226, PMID 24549054, PMID 7772607, PMID 14702039, PMID 17974005